One subsystem of AGORA2 Escherichia coli UMNK88, a genome-scale metabolic model of Escherichia coli UMNK88, version 2.01: 33 reactions and 42 genes.

1. 6-phospho-beta-glucosidase, EC 3.2.1.86
   H2O + Salicin 6-phosphate -> 2-(Hydroxymethyl)phenol + D-Glucose 6-phosphate  (cytosol)
   Genes: UMNK88_RS09630 or UMNK88_RS22525 or UMNK88_RS17900

2. alpha-D-Glucose 6-phosphate ketol-isomerase, EC 5.3.1.9
   D-Glucose 6-phosphate <-> beta-D-glucose 6-phosphate  (cytosol)
   Genes: UMNK88_RS24200

3. beta-D-Glucose 6-phosphate ketol-isomerase, EC 5.3.1.9
   beta-D-glucose 6-phosphate <-> D-Fructose 6-phosphate  (cytosol)
   Genes: UMNK88_RS24200

4. Phosphofructokinase, EC 2.7.1.11
   ATP + D-Fructose 6-phosphate -> ADP + D-Fructose 1,6-bisphosphate + H+  (cytosol)
   Genes: 696406.3.2150_23.peg or 696406.3.4650_22.peg

5. Fructose-Bisphosphate Aldolase, EC 4.1.2.13
   D-Fructose 1,6-bisphosphate <-> Dihydroxyacetone phosphate + Glyceraldehyde 3-phosphate  (cytosol)
   Genes: 696406.3.2598_4.peg or 696406.3.3555_5.peg

6. Triose-Phosphate Isomerase, EC 5.3.1.1
   Dihydroxyacetone phosphate <-> Glyceraldehyde 3-phosphate  (cytosol)
   Genes: 696406.3.4654_45.peg

7. Glyceraldehyde-3-Phosphate Dehydrogenase, EC 1.2.1.12, 1.2.1.59
   Glyceraldehyde 3-phosphate + NAD+ + phosphate <-> 3-Phospho-D-glyceroyl phosphate + H+ + NADH  (cytosol)
   Genes: 696406.3.1781_11.peg

8. Acylphosphatase, EC 3.6.1.7
   3-Phospho-D-glyceroyl phosphate + H2O -> 3-Phospho-D-glycerate + H+ + phosphate  (cytosol)
   Genes: UMNK88_RS05505

9. Phosphoglycerate Kinase, EC 2.7.2.3
   3-Phospho-D-glycerate + ATP <-> 3-Phospho-D-glyceroyl phosphate + ADP  (cytosol)
   Genes: 696406.3.3556_30.peg

10. Phosphoglycerate Mutase, EC 5.4.2.1, 5.4.2.11, 5.4.2.12
   D-Glycerate 2-phosphate <-> 3-Phospho-D-glycerate  (cytosol)
   Genes: 696406.3.4318_34.peg or 696406.3.5192_33.peg or 696406.3.765_33.peg

11. Fructose-Bisphosphatase, EC 3.1.3.11
   D-Fructose 1,6-bisphosphate + H2O -> D-Fructose 6-phosphate + phosphate  (cytosol)
   Genes: 696406.3.3560_10.peg or 696406.3.4660_10.peg or 696406.3.5055_8.peg

12. Glucose-6-Phosphate Isomerase, EC 5.3.1.9
   D-Glucose 6-phosphate <-> D-Fructose 6-phosphate  (cytosol)
   Genes: 696406.3.4760_27.peg

13. phosphoglucomutase, EC 5.4.2.2
   beta D-Glucose 1-phosphate <-> beta-D-glucose 6-phosphate  (cytosol)
   Genes: UMNK88_RS08165

14. Phosphoglucomutase, EC 5.4.2.2, 5.4.2.5, 5.4.2.8
   D-Glucose 1-phosphate <-> D-Glucose 6-phosphate  (cytosol)
   Genes: UMNK88_RS03560

15. Salicin 6 phosphate glucohydrolase, EC 3.2.1.86
   H2O + Salicin 6-phosphate -> 2-(Hydroxymethyl)phenol + beta-D-glucose 6-phosphate  (cytosol)
   Genes: UMNK88_RS16910 or (UMNK88_RS09630 or UMNK88_RS22525 or UMNK88_RS17900)

16. Arbutin 6-phosphate glucohydrolase, EC 3.2.1.86
   Arbutin 6-phosphate + H2O -> D-Glucose 6-phosphate + Hydroquinone  (cytosol)
   Genes: UMNK88_RS09630 or UMNK88_RS22525 or UMNK88_RS17900

17. Arbutin 6-phosphate glucohydrolase, EC 3.2.1.86
   Arbutin 6-phosphate + H2O -> beta-D-glucose 6-phosphate + Hydroquinone  (cytosol)
   Genes: UMNK88_RS16910 or (UMNK88_RS09630 or UMNK88_RS22525 or UMNK88_RS17900)

18. Acetyl Coenzyme A Synthetase, EC 6.2.1.1
   Acetate + ATP + CoA -> Acetyl-CoA + AMP + Diphosphate  (cytosol)
   Genes: UMNK88_RS24445

19. pyruvate dehydrogenase (dihydrolipoamide) reversible, EC 2.3.1.12
   S-Acetyldihydrolipoamide + CoA <-> Acetyl-CoA + dihydrolipoamide  (cytosol)
   Genes: UMNK88_RS00585

20. pyruvate dehydrogenase (dihydrolipoamide dehydrogenase), EC 1.8.1.4
   dihydrolipoamide + NAD+ -> H+ + lipoamide + NADH  (cytosol)
   Genes: UMNK88_RS00590 or UMNK88_RS00590 or UMNK88_RS01760

21. alcohol dehydrogenase (ethanol), EC 1.1.1.1, 1.1.1.71
   Ethanol + NAD+ <-> Acetaldehyde + H+ + NADH  (cytosol)
   Genes: UMNK88_RS07685 or UMNK88_RS01870 or UMNK88_RS21740 or UMNK88_RS25820 or UMNK88_RS09275

22. 6-phospho-beta-glucosidase, EC 3.2.1.86
   6-Phospho-beta-D-glucosyl-(1,4)-D-glucose + H2O -> D-Glucose 6-phosphate + D-glucose  (cytosol)
   Genes: UMNK88_RS09630 or UMNK88_RS17900 or UMNK88_RS22525

23. aldose 1-epimerase (glucose), reversible, EC 5.1.3.3
   beta D-glucose <-> D-glucose  (cytosol)
   Genes: UMNK88_RS03930

24. Hexokinase (D-Glucose:ATP), EC 2.7.1.1, 2.7.1.2
   ATP + D-glucose -> ADP + D-Glucose 6-phosphate + H+  (cytosol)
   Genes: UMNK88_RS14885

25. Enolase, EC 4.2.1.11
   D-Glycerate 2-phosphate <-> H2O + Phosphoenolpyruvate  (cytosol)
   Genes: 696406.3.3400_3.peg

26. Pyruvate Kinase, EC 2.7.1.40
   ADP + H+ + Phosphoenolpyruvate -> ATP + Pyruvate  (cytosol)
   Genes: 696406.3.2103_36.peg or 696406.3.2293_36.peg

27. L-Lactate Dehydrogenase, EC 1.1.1.27
   L-lactate + NAD+ <-> H+ + NADH + Pyruvate  (cytosol)
   Genes: UMNK88_RS21830

28. phosphoenolpyruvate synthase, EC 2.7.9.2
   ATP + H2O + Pyruvate -> AMP + 2 H+ + Phosphoenolpyruvate + phosphate  (cytosol)
   Genes: UMNK88_RS10705

29. fructose-1-phosphate kinase, EC 2.7.1.56
   ATP + D-Fructose 1-phosphate -> ADP + D-Fructose 1,6-bisphosphate + H+  (cytosol)
   Genes: unknown gene and UMNK88_RS13500

30. Glucose-1-phosphatase, irreversible
   D-Glucose 1-phosphate + H2O -> D-glucose + phosphate  (cytosol)
   Genes: UMNK88_RS05680

31. glucose-1-phosphate adenylyltransferase, EC 2.7.7.27
   ATP + D-Glucose 1-phosphate + H+ -> ADP alpha-D-glucoside(2-) + Diphosphate  (cytosol)
   Genes: unknown gene and UMNK88_RS20870

32. ATPD-glucose 6-phosphotransferase, EC 2.7.1.1
   ATP + beta D-glucose -> ADP + beta-D-glucose 6-phosphate + H+  (cytosol)
   Genes: UMNK88_RS14885

33. Phosphofructokinase, EC 2.7.1.11
   ATP + D-Tagatose 6-phosphate -> ADP + H+ + D-Tagatose 1,6-biphosphate  (cytosol)
   Genes: (unknown gene and UMNK88_RS13500) or UMNK88_RS23590

Genes: UMNK88_RS09630, UMNK88_RS22525, UMNK88_RS17900, UMNK88_RS16910, UMNK88_RS24445, UMNK88_RS05505, UMNK88_RS07685, UMNK88_RS01870, UMNK88_RS21740, UMNK88_RS25820, UMNK88_RS09275, 696406.3.3400_3.peg, 696406.3.2598_4.peg, 696406.3.3555_5.peg, 696406.3.3560_10.peg, 696406.3.4660_10.peg, 696406.3.5055_8.peg, UMNK88_RS13500, UMNK88_RS05680, UMNK88_RS24200, UMNK88_RS03930, 696406.3.1781_11.peg, UMNK88_RS20870, UMNK88_RS14885, UMNK88_RS21830, UMNK88_RS00585, UMNK88_RS00590, UMNK88_RS01760, 696406.3.2150_23.peg, 696406.3.4650_22.peg, UMNK88_RS23590, 696406.3.4760_27.peg, 696406.3.3556_30.peg, 696406.3.4318_34.peg, 696406.3.5192_33.peg, 696406.3.765_33.peg, UMNK88_RS03560, UMNK88_RS08165, UMNK88_RS10705, 696406.3.2103_36.peg, 696406.3.2293_36.peg, 696406.3.4654_45.peg

Subsystem: Glycolysis/gluconeogenesis